# Taurine and hypotaurine metabolism - Methylomonas sp. DH-1
KEGG pathway mdh00430
Organism: Methylomonas sp. DH-1 (Prokaryotes > Bacteria > other Gammaproteobacteria > Methylomonas)
Derived from the reference map by orthology, which does not show that the pathway is active here.
Only part of this genome's gene assignments is listed here.
Class: Metabolism > Metabolism of other amino acids

Reactions:
  Acetyl phosphate <=> Acetate. ATP + Acetate <=> ADP + Acetyl phosphate (R00315, EC 2.7.2.1). Catalysed by acetate kinase: AYM39_05570.

Modules complete in this genome:
  Phosphate acetyltransferase-acetate kinase pathway, acetyl-CoA => acetate (M00579)
